Carotenoid biosynthesis in Bradyrhizobium oligotrophicum S58
Subsystem of Path2Models BMID000000142600, a genome-scale metabolic model of Bradyrhizobium oligotrophicum S58. It holds 24 reactions and 7 genes.
The model assigns no subsystems; reactions are grouped by the KEGG pathway of their KEGG reaction, so a group may be only a fragment of its pathway. Arrows are two-way because the pipeline did not curate directions.

1. demethylspheroidene O-methyltransferase, EC 2.1.1.-, 2.1.1.210
   H(+) + S-adenosyl-L-homocysteine + methoxyneurosporene <=> S-adenosyl-L-methionine + 1-hydroxyneurosporene  (intracellular)
   Genes: S58_RS29005
   KEGG R07533

2. 1-hydroxy-1,2-dihydrolycopene:acceptor oxidoreductase, EC 1.3.99.27
   demethylspheroidene <=> 1-hydroxyneurosporene  (intracellular)
   Genes: crtD
   KEGG R07534

3. lycopene hydro-lyase (1-hydroxy-1,2-dihydrolycopene-forming), EC 4.2.1.131
   H2O + neurosporene <=> 1-hydroxyneurosporene  (intracellular)
   Genes: S58_RS29020
   KEGG R07532

4. S-adenosyl-L-methionine:demethylspheroidene O-methyltransferase, EC 2.1.1.210
   H(+) + S-adenosyl-L-homocysteine + spheroidene <=> S-adenosyl-L-methionine + demethylspheroidene  (intracellular)
   Genes: S58_RS29005
   KEGG R07535

5. S-adenosyl-L-methionine:demethylspheroidene O-methyltransferase, EC 2.1.1.-, 2.1.1.210
   H(+) + S-adenosyl-L-homocysteine + spirilloxanthin <=> S-adenosyl-L-methionine + hydroxyspirilloxanthin  (intracellular)
   Genes: S58_RS29005
   KEGG R07524

6. 1-hydroxy-1,2-dihydrolycopene:acceptor oxidoreductase, EC 1.3.99.27
   rhodovibrin <=> hydroxyspirilloxanthin  (intracellular)
   Genes: crtD
   KEGG R07523

7. S-adenosyl-L-methionine:demethylspheroidene O-methyltransferase, EC 2.1.1.210
   H(+) + S-adenosyl-L-homocysteine + 3,4,3',4'-Tetrahydrospirilloxanthin <=> S-adenosyl-L-methionine + 3',4'-Dihydrorhodovibrin  (intracellular)
   Genes: S58_RS29005
   KEGG R07529

8. lycopene hydro-lyase (1-hydroxy-1,2-dihydrolycopene-forming), EC 4.2.1.131
   H2O + 3,4-Dihydroanhydrorhodovibrin <=> 3',4'-Dihydrorhodovibrin  (intracellular)
   Genes: S58_RS29020
   KEGG R07528

9. S-adenosyl-L-methionine:demethylspheroidene O-methyltransferase, EC 2.1.1.210
   H(+) + S-adenosyl-L-homocysteine + 3,4-Dihydroanhydrorhodovibrin <=> rhodopin + S-adenosyl-L-methionine  (intracellular)
   Genes: S58_RS29005
   KEGG R07527

10. 1-hydroxy-1,2-dihydrolycopene:acceptor oxidoreductase, EC 1.3.99.27
   AH2 + (3E)-3,4-didehydrorhodopin <=> rhodopin + an oxidized electron acceptor  (intracellular)
   Genes: crtD
   KEGG R07520

11. lycopene hydro-lyase (1-hydroxy-1,2-dihydrolycopene-forming), EC 4.2.1.131
   H2O + lycopene <=> rhodopin  (intracellular)
   Genes: S58_RS29020
   KEGG R07519

12. 15-cis-phytoene:acceptor oxidoreductase, EC 1.3.99.-, 1.3.99.28, 1.3.99.29, 1.3.99.30, 1.3.99.31
   15-cis-phytoene + an oxidized electron acceptor <=> all-trans-phytofluene + AH2  (intracellular)
   Genes: S58_RS29030
   KEGG R09692

13. 15-cis-phytoene:acceptor oxidoreductase, EC 1.3.5.5, 1.3.99.-, 1.3.99.28, 1.3.99.29, 1.3.99.30, 1.3.99.31
   all-trans-zeta-carotene + AH2 <=> all-trans-phytofluene + an oxidized electron acceptor  (intracellular)
   Genes: S58_RS29030
   KEGG R04787

14. Neurosporene, hydrogen-donor:oxygen oxidoreductase, EC 1.3.5.6, 1.3.99.26, 1.3.99.30, 1.3.99.31
   2 H2O + lycopene + an oxidized electron acceptor <=> AH2 + dioxygen + neurosporene  (intracellular)
   Genes: S58_RS29030
   KEGG R04800

15. zeta-Carotene, hydrogen-donor:oxygen oxidoreductase, EC 1.3.5.6, 1.3.99.26, 1.3.99.28, 1.3.99.30, 1.3.99.31
   2 H2O + an oxidized electron acceptor + neurosporene <=> all-trans-zeta-carotene + AH2 + dioxygen  (intracellular)
   Genes: S58_RS29030
   KEGG R04798

16. S-adenosyl-L-methionine:demethylspheroidene O-methyltransferase, EC 2.1.1.-, 2.1.1.210
   H(+) + S-adenosyl-L-homocysteine + anhydrorhodovibrin <=> S-adenosyl-L-methionine + (3E)-3,4-didehydrorhodopin  (intracellular)
   Genes: S58_RS29005
   KEGG R07521

17. lycopene hydro-lyase (1-hydroxy-1,2-dihydrolycopene-forming), EC 4.2.1.131
   H2O + anhydrorhodovibrin <=> rhodovibrin  (intracellular)
   Genes: S58_RS29020
   KEGG R07522

18. lycopene hydro-lyase (1-hydroxy-1,2-dihydrolycopene-forming), EC 4.2.1.131
   gamma-carotene + H2O <=> 1'-Hydroxy-gamma-carotene  (intracellular)
   Genes: S58_RS29020
   KEGG R07516

19. lycopene hydro-lyase (1-hydroxy-1,2-dihydrolycopene-forming), EC 4.2.1.131
   H2O + spheroiden-2-one <=> Hydroxyspheroidenone  (intracellular)
   Genes: S58_RS29020
   KEGG R07539

20. lycopene hydro-lyase (1-hydroxy-1,2-dihydrolycopene-forming), EC 4.2.1.131
   H2O + spheroidene <=> Hydroxyspheroidene  (intracellular)
   Genes: S58_RS29020
   KEGG R07536

21. lycopene hydro-lyase (1-hydroxy-1,2-dihydrolycopene-forming), EC 4.2.1.131
   H2O + Chlorobactene <=> Hydroxychlorobactene  (intracellular)
   Genes: S58_RS29020
   KEGG R07543

22. Geranylgeranyl-diphosphate:geranylgeranyl-diphosphate geranylgeranyltransferase, EC 2.5.1.32, 2.5.1.99
   2 Geranylgeranyl diphosphate <=> diphosphate(3-) + (1R,2R,3R)-prephytoene diphosphate  (intracellular)
   Genes: S58_RS17660 or hpnD or S58_RS29025
   KEGG R02065

23. prephytoene diphosphate:geranylgeranyl-diphosphate geranylgeranyltransferase, EC 2.5.1.32
   diphosphate(3-) + 15-cis-phytoene <=> (1R,2R,3R)-prephytoene diphosphate  (intracellular)
   Genes: S58_RS17660 or hpnD or S58_RS29025
   KEGG R04218

24. prephytoene diphosphate:geranylgeranyl-diphosphate geranylgeranyltransferase, EC 2.5.1.32, 2.5.1.99
   diphosphate(3-) + all-trans-phytoene <=> (1R,2R,3R)-prephytoene diphosphate  (intracellular)
   Genes: S58_RS17660 or hpnD or S58_RS29025
   KEGG R07270

Genes: S58_RS29005, crtD, S58_RS29020, S58_RS17660, hpnD, S58_RS29025, S58_RS29030